bin10.fa_assembly.RAST.mdl (vicru93/Community-scale-metabolic-modelling-in-AD): Terpenoid backbone biosynthesis
Organism: an organism or community that the file does not name
11 reactions and 20 genes.
The model file names no subsystems; reactions are grouped by the subsystem or pathway that their identifiers have in BiGG, VMH, KEGG or MetaCyc, so a group may be only a fragment of its pathway.

- NADPH + H+ + 1-Hydroxy-2-methyl-2-butenyl 4-diphosphate -> H2O + NADP + DMAPP in the cytosol. dimethyallyl diphosphate:NADP+ oxidoreductase (EC 1.17.1.2), encoded by bin10.fa_assembly.RAST.CDS.768 and bin10.fa_assembly.RAST.CDS.768_mRNA and bin10.fa_assembly.RAST.CDS.587 and bin10.fa_assembly.RAST.CDS.587_mRNA.
- Isopentenyldiphosphate + DMAPP -> Geranyldiphosphate + PPi + H+ in the cytosol. Dimethylallyl-diphosphate:isopentenyl-diphosphate (EC 2.5.1.1), no gene assigned.
- Isopentenyldiphosphate + Geranyldiphosphate -> PPi + H+ + Farnesyldiphosphate in the cytosol. Geranyl-diphosphate:isopentenyl-diphosphate geranyltrans-transferase (EC 2.5.1.10), no gene assigned.
- Isopentenyldiphosphate + Farnesyldiphosphate -> PPi + H+ + Geranylgeranyl diphosphate in the cytosol. trans,trans-Farnesyl-diphosphate:isopentenyl-diphosphate farnesyltranstransferase (EC 2.5.1.29), encoded by bin10.fa_assembly.RAST.CDS.898_mRNA and bin10.fa_assembly.RAST.CDS.1542 and bin10.fa_assembly.RAST.CDS.898 and bin10.fa_assembly.RAST.CDS.1542_mRNA.
- NADP + 2-C-methyl-D-erythritol4-phosphate <-> NADPH + H+ + 1-deoxy-D-xylulose5-phosphate in the cytosol. 1-Deoxy-D-xylulose-5-phosphate isomeroreductase (EC 1.1.1.267), encoded by bin10.fa_assembly.RAST.CDS.2097_mRNA and bin10.fa_assembly.RAST.CDS.1162_mRNA and bin10.fa_assembly.RAST.CDS.2097 and bin10.fa_assembly.RAST.CDS.1162.
- NADH + H+ + 1-Hydroxy-2-methyl-2-butenyl 4-diphosphate -> H2O + NAD + DMAPP in the cytosol. 1-hydroxy-2-methyl-2-(E)-butenyl 4-diphosphate reductase (dmpp) (EC 1.17.1.2), encoded by (bin10.fa_assembly.RAST.CDS.768 and bin10.fa_assembly.RAST.CDS.768_mRNA and bin10.fa_assembly.RAST.CDS.587 and bin10.fa_assembly.RAST.CDS.587_mRNA) or (bin10.fa_assembly.RAST.CDS.768 and bin10.fa_assembly.RAST.CDS.587).
- NADH + H+ + 1-Hydroxy-2-methyl-2-butenyl 4-diphosphate -> H2O + NAD + Isopentenyldiphosphate in the cytosol. isopentenyl-diphosphate:NAD+ oxidoreductase (EC 1.17.1.2), encoded by bin10.fa_assembly.RAST.CDS.768 and bin10.fa_assembly.RAST.CDS.768_mRNA and bin10.fa_assembly.RAST.CDS.587 and bin10.fa_assembly.RAST.CDS.587_mRNA.
- CTP + 2-C-methyl-D-erythritol4-phosphate -> PPi + 4--cytidine5-diphospho-2-C-methyl-D-erythritol in the cytosol. CTP: 2-C-Methyl-D-erythritol 4-phosphate cytidylyltransferase (EC 2.7.7.60), encoded by bin10.fa_assembly.RAST.CDS.358 and bin10.fa_assembly.RAST.CDS.358_mRNA.
- ATP + 4--cytidine5-diphospho-2-C-methyl-D-erythritol -> ADP + H+ + 2-phospho-4--cytidine5-diphospho-2-C-methyl-D-erythritol in the cytosol. ATP:4-(Cytidine 5'-diphospho)-2-C-methyl-D-erythritol 2-phosphotransferase (EC 2.7.1.148), encoded by bin10.fa_assembly.RAST.CDS.1042_mRNA and bin10.fa_assembly.RAST.CDS.1012 and bin10.fa_assembly.RAST.CDS.1042 and bin10.fa_assembly.RAST.CDS.1012_mRNA.
- 2-phospho-4--cytidine5-diphospho-2-C-methyl-D-erythritol <-> CMP + 2-C-methyl-D-erythritol2-4-cyclodiphosphate in the cytosol. 2-Phospho-4-(cytidine 5'-diphospho)-2-C-methyl-D-erythritol CMP-lyase (cyclizing) (EC 4.6.1.12), encoded by bin10.fa_assembly.RAST.CDS.1351_mRNA and bin10.fa_assembly.RAST.CDS.1351.
- NADPH + H+ + 1-Hydroxy-2-methyl-2-butenyl 4-diphosphate -> H2O + NADP + Isopentenyldiphosphate in the cytosol. isopentenyl-diphosphate:NAD(P)+ oxidoreductase (EC 1.17.1.2), encoded by (bin10.fa_assembly.RAST.CDS.768 and bin10.fa_assembly.RAST.CDS.768_mRNA and bin10.fa_assembly.RAST.CDS.587 and bin10.fa_assembly.RAST.CDS.587_mRNA) or (bin10.fa_assembly.RAST.CDS.768 and bin10.fa_assembly.RAST.CDS.587).

Genes: bin10.fa_assembly.RAST.CDS.768, bin10.fa_assembly.RAST.CDS.768_mRNA, bin10.fa_assembly.RAST.CDS.587, bin10.fa_assembly.RAST.CDS.587_mRNA, bin10.fa_assembly.RAST.CDS.898_mRNA, bin10.fa_assembly.RAST.CDS.1542, bin10.fa_assembly.RAST.CDS.898, bin10.fa_assembly.RAST.CDS.1542_mRNA, bin10.fa_assembly.RAST.CDS.2097_mRNA, bin10.fa_assembly.RAST.CDS.1162_mRNA, bin10.fa_assembly.RAST.CDS.2097, bin10.fa_assembly.RAST.CDS.1162, bin10.fa_assembly.RAST.CDS.1351_mRNA, bin10.fa_assembly.RAST.CDS.1351, bin10.fa_assembly.RAST.CDS.1042_mRNA, bin10.fa_assembly.RAST.CDS.1012, bin10.fa_assembly.RAST.CDS.1042, bin10.fa_assembly.RAST.CDS.1012_mRNA, bin10.fa_assembly.RAST.CDS.358, bin10.fa_assembly.RAST.CDS.358_mRNA